Cardiolipin Biosynthesis CL(16:0/18:3(6Z,9Z,12Z)/20:3(5Z,8Z,11Z)/20:4(5Z,8Z,11Z,14Z)) (SMP0083821, PW084839)

Organism: Caenorhabditis elegans
Category: Metabolite Pathway / Metabolic

Description
Cardiolipin (CL) is an important component of the inner mitochondrial membrane where it constitutes about 20% of the total lipid composition. It is essential for the optimal function of numerous enzymes that are involved in mitochondrial energy metabolism (Wikipedia). Cardiolipin biosynthesis occurs mainly in the mitochondria, but there also exists an alternative synthesis route for CDP-diacylglycerol that takes place in the endoplasmic reticulum. This second route may supplement this pathway. All membrane-localized enzymes are coloured dark green in the image. First, dihydroxyacetone phosphate (or glycerone phosphate) from glycolysis is used by the cytosolic enzyme glycerol-3-phosphate dehydrogenase [NAD(+)] to synthesize sn-glycerol 3-phosphate. Second, the mitochondrial outer membrane enzyme glycerol-3-phosphate acyltransferase esterifies an acyl-group to the sn-1 position of sn-glycerol 3-phosphate to form 1-acyl-sn-glycerol 3-phosphate (lysophosphatidic acid or LPA). Third, the enzyme 1-acyl-sn-glycerol-3-phosphate acyltransferase converts LPA into phosphatidic acid (PA or 1,2-diacyl-sn-glycerol 3-phosphate) by esterifying an acyl-group to the sn-2 position of the glycerol backbone. PA is then transferred to the inner mitochondrial membrane to continue cardiolipin synthesis. Fourth, magnesium-dependent phosphatidate cytidylyltransferase catalyzes the conversion of PA into CDP-diacylglycerol. Fifth, CDP-diacylglycerol--glycerol-3-phosphate 3-phosphatidyltransferase synthesizes phosphatidylglycerophosphate (PGP). Sixth, phosphatidylglycerophosphatase and protein-tyrosine phosphatase dephosphorylates PGP to form phosphatidylglycerol (PG). Last, cardiolipin synthase catalyzes the synthesis of cardiolipin by transferring a phosphatidyl group from a second CDP-diacylglycerol to PG.

Reactions and transport
1. NADH + Dihydroxyacetone phosphate + Hydrogen Ion => NAD + Glycerol 3-phosphate; enzyme: Glycerol-3-phosphate dehydrogenase [NAD(+)], cytoplasmic (gpdh-2)
2. Palmityl-CoA + Glycerol 3-phosphate => Coenzyme A + LPA(16:0/0:0); enzyme: Probable glycerol-3-phosphate acyltransferase, mitochondrial (acl-6)
3. LPA(16:0/0:0) + gamma-Linolenoyl-CoA => Coenzyme A + PA(16:0/18:3(6Z,9Z,12Z)); enzyme: Putative 1-acyl-sn-glycerol-3-phosphate acyltransferase acl-1 (acl-1)
4. Transport: PA(16:0/18:3(6Z,9Z,12Z)) [Mitochondrial Outer Membrane] => PA(16:0/18:3(6Z,9Z,12Z)) [Mitochondrial Inner Membrane]
5. PA(16:0/18:3(6Z,9Z,12Z)) + Cytidine triphosphate => CDP-DG(16:0/18:3(6Z,9Z,12Z)) + Pyrophosphate; enzyme: Phosphatidate cytidylyltransferase (cdgs-1); EC 2.7.7.41
6. CDP-DG(16:0/18:3(6Z,9Z,12Z)) + Glycerol 3-phosphate => Cytidine monophosphate + PGP(16:0/18:3(6Z,9Z,12Z)); enzyme: CDP-diacylglycerol--glycerol-3-phosphate 3-phosphatidyltransferase (pgs-1); EC 2.7.8.5
7. Water + PGP(16:0/18:3(6Z,9Z,12Z)) => PG(16:0/18:3(6Z,9Z,12Z)) + Phosphate; enzyme: Uncharacterized protein (F13D11.3)
8. CDP-DG(20:3(5Z,8Z,11Z)/20:4(5Z,8Z,11Z,14Z)) + PG(16:0/18:3(6Z,9Z,12Z)) => Cytidine monophosphate + CL(16:0/18:3(6Z,9Z,12Z)/20:3(5Z,8Z,11Z)/20:4(5Z,8Z,11Z,14Z)); enzyme: Probable cardiolipin synthase (CMP-forming) (crls-1)

Linked pathways
Glycolysis via Dihydroxyacetone phosphate

Proteins
Probable glycerol-3-phosphate dehydrogenase 2 (gpdh-2, P34517); Probable cardiolipin synthase (CMP-forming) (crls-1, O01916); Uncharacterized protein (F13D11.3, Q19388); CDP-diacylglycerol--glycerol-3-phosphate 3-phosphatidyltransferase (pgs-1, Q9BL79); Phosphatidate cytidylyltransferase (cdgs-1, P53439); Putative 1-acyl-sn-glycerol-3-phosphate acyltransferase acl-1 (acl-1, Q93841); Probable glycerol-3-phosphate acyltransferase, mitochondrial (acl-6, Q22949)

Metabolites
CDP-DG(16:0/18:3(6Z,9Z,12Z)); CDP-DG(20:3(5Z,8Z,11Z)/20:4(5Z,8Z,11Z,14Z)); CL(16:0/18:3(6Z,9Z,12Z)/20:3(5Z,8Z,11Z)/20:4(5Z,8Z,11Z,14Z)); Coenzyme A; Cytidine monophosphate; Cytidine triphosphate; Dihydroxyacetone phosphate; Glycerol 3-phosphate; Hydrogen Ion; LPA(16:0/0:0); NAD; NADH; PA(16:0/18:3(6Z,9Z,12Z)); PG(16:0/18:3(6Z,9Z,12Z)); PGP(16:0/18:3(6Z,9Z,12Z)); Palmityl-CoA; Phosphate; Pyrophosphate; Water; gamma-Linolenoyl-CoA

References
PMID 22409430, PMID 28978773, PMID 26121959, PMID 7906398, PMID 9851916, PMID 24449268